EMBL GEMs Prevotella nigrescens ATCC 33563: Transport, Outer Membrane Porin
Organism: Prevotella nigrescens ATCC 33563
60 reactions and 3 genes.
The model file names no subsystems; reactions are grouped by the subsystem or pathway that their identifiers have in BiGG, VMH, KEGG or MetaCyc, so a group may be only a fragment of its pathway.

1. 23cAMP transport via diffusion (extracellular to periplasm) (23CAMPtex)
   2',3'-Cyclic AMP [extracellular space] <-> 2',3'-Cyclic AMP [periplasm]

2. 23cCMP transport via diffusion (extracellular to periplasm) (23CCMPtex)
   2',3'-Cyclic CMP [extracellular space] <-> 2',3'-Cyclic CMP [periplasm]

3. 23cGMP transport via diffusion (extracellular to periplasm) (23CGMPtex)
   2',3'-Cyclic GMP [extracellular space] <-> 2',3'-Cyclic GMP [periplasm]

4. 23cUMP transport via diffusion (extracellular to periplasm) (23CUMPtex)
   2',3'-Cyclic UMP [extracellular space] <-> 2',3'-Cyclic UMP [periplasm]

5. 3-hydroxypropionate transport via diffusion (extracellular to periplasm) (3HPPtex)
   3-Hydroxypropanoate [extracellular space] <-> 3-Hydroxypropanoate [periplasm]

6. LalaDgluMdap (tripeptide) transport via diffusion (extracellular to periplasm) (3PEPTtex)
   L-alanine-D-glutamate-meso-2,6-diaminoheptanedioate [extracellular space] <-> L-alanine-D-glutamate-meso-2,6-diaminoheptanedioate [periplasm]

7. LalaDgluMdapDala (pentapeptide) transport via diffusion (extracellular to periplasm) (4PEPTtex)
   L-alanine-D-glutamate-meso-2,6-diaminoheptanedioate-D-alanine [extracellular space] <-> L-alanine-D-glutamate-meso-2,6-diaminoheptanedioate-D-alanine [periplasm]

8. Acetate transport via diffusion (extracellular to periplasm) (ACtex)
   Acetate [extracellular space] <-> Acetate [periplasm]
   Genes: J5A59_RS02075 or J5A59_RS05670

9. Adenine transport via diffusion (extracellular to periplasm) (ADEtex)
   Adenine [extracellular space] <-> Adenine [periplasm]

10. D-alanyl-D-alanine (DalaDala) transport via diffusion (extracellular to periplasm) (ALAALAtex)
   D-Alanyl-D-alanine [extracellular space] <-> D-Alanyl-D-alanine [periplasm]

11. GlcNAc-anhMurNAc transport via diffusion (extracellular to periplasm) (ANHGMtex)
   N-Acetyl-D-glucosamine(anhydrous)N-Acetylmuramic acid [extracellular space] <-> N-Acetyl-D-glucosamine(anhydrous)N-Acetylmuramic acid [periplasm]

12. Butyrate transport via diffusion (extracellular to periplasm) (BUTtex)
   Butyrate (n-C4:0) [extracellular space] <-> Butyrate (n-C4:0) [periplasm]
   Genes: J5A59_RS02075 or J5A59_RS05670

13. Calcium (Ca+2) transport via diffusion (extracellular to periplasm) (CA2tex), EC 3.6.3.8
   Calcium [extracellular space] <-> Calcium [periplasm]
   Genes: J5A59_RS02075 or J5A59_RS05670

14. Cadmium (Cd+2) transport via diffusion (extracellular to periplasm) (CD2tex)
   Cadmium [extracellular space] <-> Cadmium [periplasm]
   Genes: J5A59_RS02075 or J5A59_RS05670

15. Chloride (Cl-1) transport via diffusion (extracellular to periplasm) (CLtex)
   Chloride [extracellular space] <-> Chloride [periplasm]
   Genes: J5A59_RS02075 or J5A59_RS05670

16. CO2 transport via diffusion (extracellular to periplasm) (CO2tex)
   CO2 [extracellular space] <-> CO2 [periplasm]
   Genes: J5A59_RS02075 or J5A59_RS05670

17. Cobalt (Co+2) transport via diffusion (extracellular to periplasm) (COBALT2tex)
   Co2+ [extracellular space] <-> Co2+ [periplasm]
   Genes: J5A59_RS02075 or J5A59_RS05670

18. Copper (Cu+2) transport via diffusion (extracellular to periplasm) (CU2tex)
   Cu2+ [extracellular space] <-> Cu2+ [periplasm]
   Genes: J5A59_RS02075 or J5A59_RS05670

19. D-Alanine transport via diffusion (extracellular to periplasm) (DALAtex)
   D-Alanine [extracellular space] <-> D-Alanine [periplasm]

20. Decanoate transport via diffusion (extracellular to periplasm) (DCAtex)
   Decanoate (n-C10:0) [extracellular space] <-> Decanoate (n-C10:0) [periplasm]

21. Deoxyguanosine transport via diffusion (extracellular to periplasm) (DGSNtex)
   Deoxyguanosine [extracellular space] <-> Deoxyguanosine [periplasm]

22. Deoxyinosine transport via diffusion (extracellular to periplasm) (DINStex)
   Deoxyinosine [extracellular space] <-> Deoxyinosine [periplasm]

23. Ethanol transport via diffusion (extracellular to periplasm) (ETOHtex)
   Ethanol [extracellular space] <-> Ethanol [periplasm]
   Genes: J5A59_RS02075 or J5A59_RS05670

24. Iron (II) transport via diffusion (extracellular to periplasm) (FE2tex)
   Fe2+ [extracellular space] <-> Fe2+ [periplasm]
   Genes: J5A59_RS02075 or J5A59_RS05670

25. Iron (III) transport via diffusion (extracellular to periplasm) (FE3tex)
   Fe3+ [extracellular space] <-> Fe3+ [periplasm]
   Genes: J5A59_RS02075 or J5A59_RS05670

26. Formate transport via diffusion (extracellular to periplasm) (FORtex)
   Formate [extracellular space] <-> Formate [periplasm]
   Genes: J5A59_RS02075 or J5A59_RS05670

27. Fumarate transport via diffusion (extracellular to periplasm) (FUMtex)
   Fumarate [extracellular space] <-> Fumarate [periplasm]

28. Glycero-3-phosphoethanolamine transport via diffusion (extracellular to periplasm) (G3PEtex)
   Sn-Glycero-3-phosphoethanolamine [extracellular space] <-> Sn-Glycero-3-phosphoethanolamine [periplasm]

29. D-glucuronat transport via diffusion (extracellular to periplasm) (GLCURtex)
   D-Glucuronate [extracellular space] <-> D-Glucuronate [periplasm]
   Genes: J5A59_RS02075 or J5A59_RS05670

30. L-glutamine transport via diffusion (extracellular to periplasm) (GLNtex)
   L-Glutamine [extracellular space] <-> L-Glutamine [periplasm]

31. Glycerol transport via diffusion (extracellular to periplasm) (GLYCtex)
   Glycerol [extracellular space] <-> Glycerol [periplasm]
   Genes: J5A59_RS02075 or J5A59_RS05670

32. H2O transport via diffusion (extracellular to periplasm) (H2Otex)
   H2O [extracellular space] <-> H2O [periplasm]
   Genes: J5A59_RS02075 or J5A59_RS05670 or WP_004366087.1 (can also be spontaneous)

33. Hydrogen transport via diffusion (extracellular to periplasm) (H2tex)
   H2 [extracellular space] <-> H2 [periplasm]
   Genes: J5A59_RS02075 or J5A59_RS05670

34. Proton transport via diffusion (extracellular to periplasm) (Htex)
   H+ [extracellular space] <-> H+ [periplasm]
   Genes: J5A59_RS02075 or J5A59_RS05670

35. Hexanoate transport via diffusion (extracellular to periplasm) (HXAtex)
   Hexanoate (n-C6:0) [extracellular space] <-> Hexanoate (n-C6:0) [periplasm]

36. Hypoxanthine transport via diffusion (extracellular to periplasm) (HYXNtex)
   Hypoxanthine [extracellular space] <-> Hypoxanthine [periplasm]
   Genes: J5A59_RS02075 or J5A59_RS05670

37. L-isoleucine transport via diffusion (extracellular to periplasm) (ILEtex)
   L-Isoleucine [extracellular space] <-> L-Isoleucine [periplasm]
   Genes: J5A59_RS02075 or J5A59_RS05670

38. Potassium transport via diffusion (extracellular to periplasm) (Ktex)
   Potassium [extracellular space] <-> Potassium [periplasm]
   Genes: J5A59_RS02075 or J5A59_RS05670

39. L-alanyl-L-glutamate transport via diffusion (extracellular to periplasm) (LALALGLUtex)
   L-alanine-L-glutamate [extracellular space] <-> L-alanine-L-glutamate [periplasm]

40. L-leucine transport via diffusion (extracellular to periplasm) (LEUtex)
   L-Leucine [extracellular space] <-> L-Leucine [periplasm]
   Genes: J5A59_RS02075 or J5A59_RS05670

41. L-lysine transport via diffusion (extracellular to periplasm) (LYStex)
   L-Lysine [extracellular space] <-> L-Lysine [periplasm]
   Genes: J5A59_RS02075 or J5A59_RS05670

42. Malate transport via diffusion (extracellular to periplasm) (MALtex)
   L-Malate [extracellular space] <-> L-Malate [periplasm]

43. Methanol transport via diffusion (extracellular to periplasm) (MEOHtex)
   Methanol [extracellular space] <-> Methanol [periplasm]
   Genes: J5A59_RS02075 or J5A59_RS05670

44. Magnesium (Mg+2) transport via diffusion (extracellular to periplasm) (MG2tex)
   Magnesium [extracellular space] <-> Magnesium [periplasm]
   Genes: J5A59_RS02075 or J5A59_RS05670

45. Manganese (Mn+2) transport via diffusion (extracellular to periplasm) (MNtex)
   Mn2+ [extracellular space] <-> Mn2+ [periplasm]
   Genes: J5A59_RS02075 or J5A59_RS05670

46. Sodium transport via diffusion (extracellular to periplasm) (NAtex)
   Sodium [extracellular space] <-> Sodium [periplasm]
   Genes: J5A59_RS02075 or J5A59_RS05670

47. Ammonia transport via diffusion (extracellular to periplasm) (NH4tex)
   Ammonium [extracellular space] <-> Ammonium [periplasm]
   Genes: J5A59_RS02075 or J5A59_RS05670 (can also be spontaneous)

48. Nickel transport via diffusion (extracellular to periplasm) (NI2tex)
   Nickel [extracellular space] <-> Nickel [periplasm]
   Genes: J5A59_RS02075 or J5A59_RS05670

49. Nitrite transport via diffusion (extracellular to periplasm) (NO2tex)
   Nitrite [extracellular space] <-> Nitrite [periplasm]
   Genes: J5A59_RS02075 or J5A59_RS05670

50. Nitrate transport via diffusion (extracellular to periplasm) (NO3tex)
   Nitrate [extracellular space] <-> Nitrate [periplasm]
   Genes: J5A59_RS02075 or J5A59_RS05670

51. Octanoate transport via diffusion (extracellular to periplasm) (OCTAtex)
   Octanoate (n-C8:0) [extracellular space] <-> Octanoate (n-C8:0) [periplasm]

52. Phosphate transport via diffusion (extracellular to periplasm) (PItex)
   Phosphate [extracellular space] <-> Phosphate [periplasm]
   Genes: J5A59_RS02075 or J5A59_RS05670

53. Propionate transport via diffusion (PPAtex)
   Propionate (n-C3:0) [extracellular space] <-> Propionate (n-C3:0) [periplasm]
   Genes: J5A59_RS02075 or J5A59_RS05670

54. L-Prolinylglycine transport via diffusion (extracellular to periplasm) (PROGLYtex)
   L-Prolinylglycine [extracellular space] <-> L-Prolinylglycine [periplasm]

55. Pyruvate transport via diffusion (extracellular to periplasm) (PYRtex)
   Pyruvate [extracellular space] <-> Pyruvate [periplasm]
   Genes: J5A59_RS02075 or J5A59_RS05670

56. Sulfate transport via diffusion (extracellular to periplasm) (SO4tex)
   Sulfate [extracellular space] <-> Sulfate [periplasm]
   Genes: J5A59_RS02075 or J5A59_RS05670

57. D-tartrate transport via diffusion (extracellular to periplasm) (TARTRDtex)
   D-tartrate [extracellular space] <-> D-tartrate [periplasm]

58. Thymidine transport via diffusion (extracellular to periplasm) (THMDtex)
   Thymidine [extracellular space] <-> Thymidine [periplasm]

59. L-valine transport via diffusion (extracellular to periplasm) (VALtex)
   L-Valine [extracellular space] <-> L-Valine [periplasm]
   Genes: J5A59_RS02075 or J5A59_RS05670

60. Zinc (Zn+2) transport via diffusion (extracellular to periplasm) (Zn2tex)
   Zinc [extracellular space] <-> Zinc [periplasm]
   Genes: J5A59_RS02075 or J5A59_RS05670